Nitrogen metabolism - Citrobacter sp. CFNIH10
KEGG pathway cir00910
Organism: Citrobacter sp. CFNIH10 (Prokaryotes > Bacteria > Enterobacteria > Citrobacter)
Projected from a reference pathway through KEGG orthologs, so not all of it need apply to this organism.
Class: Metabolism > Energy metabolism

Dissimilatory nitrate reduction, nitrate => ammonia (module M00530, complete in this genome):
Step 1: Nitrate => Nitrite. Nitrite + Acceptor + H2O <=> Nitrate + Reduced acceptor (R00798, EC 1.7.99.-). Catalysed by nitrate reductase / nitrite oxidoreductase, alpha subunit: C2U53_22270, C2U53_23385; nitrate reductase / nitrite oxidoreductase, beta subunit: narH (C2U53_22275), narH (C2U53_23380); nitrate reductase gamma subunit: narI (C2U53_22285), narI (C2U53_23370); nitrate reductase (cytochrome): C2U53_27010; nitrate reductase (cytochrome), electron transfer subunit: napB (C2U53_26995). Alternatively: Nitrate + Hydroquinone <=> Nitrite + Quinone + H2O (R09497, EC 1.7.5.1). Catalysed by nitrate reductase / nitrite oxidoreductase, alpha subunit: C2U53_22270, C2U53_23385; nitrate reductase / nitrite oxidoreductase, beta subunit: narH; nitrate reductase gamma subunit: narI. Alternatively: 2 Ferrocytochrome + Nitrate <=> 2 Ferricytochrome + Nitrite + H2O (R03071, EC 1.9.6.1). Catalysed by nitrate reductase (cytochrome): C2U53_27010.
Step 2: Nitrite => Ammonia. Ammonia + 3 NAD+ + 2 H2O <=> Nitrite + 3 NADH + 3 H+ (R00787, EC 1.7.1.15). Catalysed by nitrite reductase (NADH) large subunit: C2U53_07500; nitrite reductase (NADH) small subunit: nirD (C2U53_07505). Alternatively: Ammonia + 2 H2O + 6 Ferricytochrome c <=> Nitrite + 6 Ferrocytochrome c + 6 H+ (R05712, EC 1.7.2.2). Catalysed by nitrite reductase (cytochrome c-552): nrfA (C2U53_11985).

Further reactions:
Carbamoyl phosphate => Carbamate. ATP + Carbamate <=> ADP + Carbamoyl phosphate (R01395, EC 2.7.2.2). Catalysed by carbamate kinase: arcC (C2U53_14080), arcC (C2U53_13085), C2U53_05005.
Ammonia => L-Glutamine. ATP + L-Glutamate + Ammonia <=> ADP + Orthophosphate + L-Glutamine (R00253, EC 6.3.1.2). Catalysed by glutamine synthetase: glnA (C2U53_10530).
L-Glutamate <=> Ammonia. L-Glutamate + NADP+ + H2O <=> 2-Oxoglutarate + Ammonia + NADPH + H+ (R00248, EC 1.4.1.13, 1.4.1.4). Catalysed by glutamate dehydrogenase (NADP+): C2U53_20930; glutamate synthase (NADPH) large chain: C2U53_06750; glutamate synthase (NADPH) small chain: C2U53_06755.
L-Glutamine => L-Glutamate. 2 L-Glutamate + NADP+ <=> L-Glutamine + 2-Oxoglutarate + NADPH + H+ (R00114, EC 1.4.1.13). Catalysed by glutamate synthase (NADPH) large chain: C2U53_06750; glutamate synthase (NADPH) small chain: C2U53_06755.
CO2 => HCO3-. HCO3- + H+ <=> CO2 + H2O (R10092, EC 4.2.1.1). Catalysed by carbonic anhydrase: C2U53_04210, C2U53_28145; carbonic anhydrase: C2U53_07000.
HCO3- + Cyanate => Carbamate. Cyanate + H+ + HCO3- <=> CO2 + Carbamate (R03546, EC 4.2.1.104). Catalysed by cyanate lyase: cynS (C2U53_28150).
Hydroxylamine => Ammonia. Ammonia + NAD+ + H2O <=> Hydroxylamine + NADH + H+ (R00143, EC 1.7.99.1). Catalysed by hydroxylamine reductase: C2U53_18730.

Other genes on the map:
C2U53_22265: nitrate/nitrite transporter [K02575]
C2U53_23390: NarK family nitrate/nitrite MFS transporter [K02575]

Modules complete in this genome:
Dissimilatory nitrate reduction, nitrate => ammonia (M00530)
